# Metabolic pathways - Peptacetobacter hiranonis (part 3 of 4)
KEGG pathway phx01100
Organism: Peptacetobacter hiranonis (Prokaryotes > Bacteria > Clostridia > Peptacetobacter)
The steps and any description are KEGG's general ones. This genome's genes are matched to them by orthology.

Further reactions:
  Acetyl-CoA <=> Pyruvate. 2 Reduced ferredoxin + Acetyl-CoA + CO2 + 2 H+ <=> 2 Oxidized ferredoxin + Pyruvate + CoA (R01196, EC 1.2.7.1, 1.2.7.11). Catalysed by 2-oxoglutarate/2-oxoacid ferredoxin oxidoreductase subunit alpha: padG (KGNDJEFE_00336); 2-oxoglutarate/2-oxoacid ferredoxin oxidoreductase subunit beta: korB (KGNDJEFE_00337); pyruvate-ferredoxin/flavodoxin oxidoreductase: por (KGNDJEFE_00798).
  Acetyl-CoA <=> Pyruvate. Pyruvate + CoA + Oxidized flavodoxin <=> Acetyl-CoA + CO2 + Reduced flavodoxin (R10866, EC 1.2.8.1). Catalysed by pyruvate-ferredoxin/flavodoxin oxidoreductase: por.
  Pyruvate <=> Oxaloacetate. ATP + Pyruvate + HCO3- <=> ADP + Orthophosphate + Oxaloacetate (R00344, EC 6.4.1.1). Catalysed by pyruvate carboxylase: cfiB (KGNDJEFE_00092).
  Succinyl-CoA <=> 2-Oxoglutarate. 2 Reduced ferredoxin + Succinyl-CoA + CO2 + 2 H+ <=> 2 Oxidized ferredoxin + 2-Oxoglutarate + CoA (R01197, EC 1.2.7.11, 1.2.7.3). Catalysed by 2-oxoglutarate/2-oxoacid ferredoxin oxidoreductase subunit alpha: padG; 2-oxoglutarate/2-oxoacid ferredoxin oxidoreductase subunit beta: korB; 2-oxoglutarate ferredoxin oxidoreductase subunit delta: ndhI (KGNDJEFE_00335); 2-oxoglutarate ferredoxin oxidoreductase subunit gamma: porC (KGNDJEFE_00338).
  2-Oxoglutarate + Acetyl-CoA <=> (R)-2-Hydroxybutane-1,2,4-tricarboxylate. Acetyl-CoA + H2O + 2-Oxoglutarate <=> (R)-2-Hydroxybutane-1,2,4-tricarboxylate + CoA (R00271, EC 2.3.3.14). Catalysed by homocitrate synthase NifV: leuA_1 (KGNDJEFE_02031).
  2-Oxoglutarate <=> L-Glutamate. L-Glutamate + NADP+ + H2O <=> 2-Oxoglutarate + Ammonia + NADPH + H+ (R00248, EC 1.4.1.13). Catalysed by glutamate synthase (NADPH) small chain: gltD_1 (KGNDJEFE_01210), gltD_2 (KGNDJEFE_01414).
  5'-Methylthioadenosine <=> 5-Methylthio-D-ribose. 5'-Methylthioadenosine + H2O <=> Adenine + 5-Methylthio-D-ribose (R01401, EC 3.2.2.9). Catalysed by adenosylhomocysteine nucleosidase: mtnN.
  5'-Methylthioadenosine <=> S-Methyl-5-thio-D-ribose 1-phosphate. 5'-Methylthioadenosine + Orthophosphate <=> Adenine + S-Methyl-5-thio-D-ribose 1-phosphate (R01402, EC 2.4.2.28). Catalysed by purine-nucleoside/S-methyl-5'-thioadenosine phosphorylase / adenosine deaminase: yfiH.
  L-2-Aminoadipate <=> 2-Oxoadipate. L-2-Aminoadipate + 2-Oxoglutarate <=> 2-Oxoadipate + L-Glutamate (R01939, EC 2.6.1.39). Catalysed by 2-aminoadipate transaminase: lysN_1 (KGNDJEFE_00200).
  L-Histidinol phosphate <=> L-Histidinol. L-Histidinol phosphate + H2O <=> L-Histidinol + Orthophosphate (R03013, EC 3.1.3.15). Catalysed by histidinol-phosphatase (PHP family): hisK_1 (KGNDJEFE_00886), hisK_2 (KGNDJEFE_00887), hisK_3 (KGNDJEFE_02068).
  alpha-D-Glucose 6-phosphate <=> beta-D-Glucose 6-phosphate (R02739, EC 5.3.1.9). Catalysed by glucose-6-phosphate isomerase: pgi.
  L-Glutamate <=> L-Glutamyl-tRNA(Glu). tRNA(Glu) + L-Glutamate + ATP <=> L-Glutamyl-tRNA(Glu) + Diphosphate + AMP (R05578, EC 6.1.1.24). Catalysed by nondiscriminating glutamyl-tRNA synthetase: gltX (KGNDJEFE_00075).
  2-Phosphoglycolate <=> Glycolate. 2-Phosphoglycolate + H2O <=> Glycolate + Orthophosphate (R01334, EC 3.1.3.18). Catalysed by phosphoglycolate phosphatase: cbbZC (KGNDJEFE_00885), KGNDJEFE_01034.
  Glyoxylate + L-Glutamate <=> 2-Oxoglutarate + Glycine. Glycine + 2-Oxoglutarate <=> Glyoxylate + L-Glutamate (R00372, EC 2.6.1.-). Catalysed by 2-aminoadipate transaminase: lysN_1.
  Glyoxylate <=> Glycine. L-Alanine + Glyoxylate <=> Pyruvate + Glycine (R00369, EC 2.6.1.-). Catalysed by 2-aminoadipate transaminase: lysN_1.
  Uridine <=> alpha-D-Ribose 1-phosphate. Uridine + Orthophosphate <=> Uracil + alpha-D-Ribose 1-phosphate (R01876, EC 2.4.2.3). Catalysed by uridine phosphorylase: udp (KGNDJEFE_02279).
  Adenylyl-[sulfur-carrier protein] <=> Thiocarboxy-[sulfur-carrier protein]. [Enzyme]-S-sulfanylcysteine + Adenylyl-[sulfur-carrier protein] + Reduced acceptor <=> AMP + Thiocarboxy-[sulfur-carrier protein] + [Enzyme]-cysteine + Acceptor (R07461, EC 2.8.1.4). Catalysed by tRNA uracil 4-sulfurtransferase: thiI (KGNDJEFE_02056).
  L-Tyrosine <=> Iminoglycine. L-Tyrosine + S-Adenosyl-L-methionine + Reduced acceptor <=> Iminoglycine + 4-Cresol + 5'-Deoxyadenosine + L-Methionine + Acceptor (R10246, EC 4.1.99.19). Catalysed by 2-iminoacetate synthase: thiH (KGNDJEFE_01024).
  4-Amino-5-hydroxymethyl-2-methylpyrimidine diphosphate + 2-(2-Carboxy-4-methylthiazol-5-yl)ethyl phosphate <=> Thiamin monophosphate. 4-Amino-5-hydroxymethyl-2-methylpyrimidine diphosphate + 2-(2-Carboxy-4-methylthiazol-5-yl)ethyl phosphate <=> Thiamin monophosphate + Diphosphate + CO2 (R10712, EC 2.5.1.3). Catalysed by thiamine-phosphate pyrophosphorylase: thiE.
  N6-Acetyl-LL-2,6-diaminoheptanedioate <=> LL-2,6-Diaminoheptanedioate. N6-Acetyl-LL-2,6-diaminoheptanedioate + H2O <=> Acetate + LL-2,6-Diaminoheptanedioate (R02733, EC 3.5.1.47). Catalysed by N-acetyldiaminopimelate deacetylase: KGNDJEFE_00602.
  UDP-glucose <=> UDP-glucuronate. UDP-glucose + H2O + 2 NAD+ <=> UDP-glucuronate + 2 NADH + 2 H+ (R00286, EC 1.1.1.22). Catalysed by UDPglucose 6-dehydrogenase: ywqF (KGNDJEFE_00748).
  Xylitol <=> D-Xylulose. Xylitol + NAD+ <=> D-Xylulose + NADH + H+ (R01896, EC 1.1.1.14). Catalysed by L-iditol 2-dehydrogenase: gatD_1 (KGNDJEFE_00473), gatD_2 (KGNDJEFE_01764), KGNDJEFE_01765.
  D-Xylulose <=> D-Xylulose 5-phosphate. ATP + D-Xylulose <=> ADP + D-Xylulose 5-phosphate (R01639, EC 2.7.1.17). Catalysed by xylulokinase: xylB (KGNDJEFE_00262).
  D-Fructose 6-phosphate <=> D-Mannose 6-phosphate. D-Mannose 6-phosphate <=> D-Fructose 6-phosphate (R00772, EC 5.3.1.8). Catalysed by mannose-6-phosphate isomerase: manA_1 (KGNDJEFE_01446), manA_2 (KGNDJEFE_02325).
  Oxaloacetate <=> L-Aspartate. L-Aspartate + 2-Oxoglutarate <=> Oxaloacetate + L-Glutamate (R00355, EC 2.6.1.1). Catalysed by aspartate aminotransferase: KGNDJEFE_01469, KGNDJEFE_02351.
  Anthraniloyl-CoA <=> 2-Methylquinolin-4-ol. Anthraniloyl-CoA + 2 Malonyl-CoA <=> 2-Methylquinolin-4-ol + 3 CO2 + 3 CoA (R12049, EC 2.3.1.-). Catalysed by acyl carrier protein: acpP_1 (KGNDJEFE_00921), acpP_2 (KGNDJEFE_01967).
  Thiamin monophosphate <=> Thiamine. Thiamin monophosphate + H2O <=> Thiamine + Orthophosphate (R02135, EC 3.1.3.1, 3.1.3.100). Catalysed by alkaline phosphatase: phoA; ribosome biogenesis GTPase / thiamine phosphate phosphatase: rsgA (KGNDJEFE_00880).
  Thiamine <=> Thiamin diphosphate. ATP + Thiamine <=> AMP + Thiamin diphosphate (R00619, EC 2.7.6.2). Catalysed by thiamine pyrophosphokinase: thiN (KGNDJEFE_00882).
  2-trans,6-trans-Farnesal <=> Farnesoic acid. 2-trans,6-trans-Farnesal + NAD+ + H2O <=> Farnesoic acid + NADH + H+ (R08146, EC 1.2.1.3). Catalysed by aldehyde dehydrogenase (NAD+): alkH.
  Dethiobiotin <=> Biotin. Dethiobiotin + Sulfur donor + 2 S-Adenosyl-L-methionine + 2 e- + 2 H+ <=> Biotin + 2 L-Methionine + 2 5'-Deoxyadenosine (R01078, EC 2.8.1.6). Catalysed by biotin synthase: KGNDJEFE_01023.
  L-Threonine <=> 2-Oxobutanoate. L-Threonine <=> 2-Oxobutanoate + Ammonia (R00996, EC 4.3.1.19). Catalysed by threonine dehydratase: tdcB (KGNDJEFE_01910).
  (Gal)1 (GlcNAc)2 (S)1 <=> (Gal)1 (GlcNAc)1 (S)1. G13074 + H2O <=> G01391 + N-Acetyl-D-glucosamine (R07809, EC 3.2.1.52). Catalysed by hexosaminidase: strH (KGNDJEFE_02203).
  (Gal)1 (GlcNAc)2 (S)2 <=> (Gal)1 (GlcNAc)1 (S)1. G13073 + H2O <=> G01391 + N-Acetyl-D-glucosamine 6-sulfate (R07810, EC 3.2.1.52). Catalysed by hexosaminidase: strH.
  L-Tyrosine <=> 3-(4-Hydroxyphenyl)pyruvate. L-Tyrosine + 2-Oxoglutarate <=> 3-(4-Hydroxyphenyl)pyruvate + L-Glutamate (R00734, EC 2.6.1.1). Catalysed by aspartate aminotransferase: KGNDJEFE_01469, KGNDJEFE_02351.
  L-Aspartate <=> beta-Alanine. L-Aspartate <=> beta-Alanine + CO2 (R00489, EC 4.1.1.15). Catalysed by glutamate decarboxylase: gadB (KGNDJEFE_00552).
  Ascorbate <=> L-Ascorbate 6-phosphate. Protein N(pi)-phospho-L-histidine + Ascorbate <=> Protein histidine + L-Ascorbate 6-phosphate (R07671, EC 2.7.1.194). Catalysed by ascorbate PTS system EIIA or EIIAB component: ulaC (KGNDJEFE_01078); ascorbate PTS system EIIB component: KGNDJEFE_01077; ascorbate PTS system EIIC component: ulaA (KGNDJEFE_01076).
  GTP <=> (8S)-3',8-Cyclo-7,8-dihydroguanosine 5'-triphosphate. GTP + S-Adenosyl-L-methionine + Reduced acceptor <=> (8S)-3',8-Cyclo-7,8-dihydroguanosine 5'-triphosphate + 5'-Deoxyadenosine + L-Methionine + Acceptor (R09394, EC 4.1.99.22). Catalysed by GTP 3',8-cyclase: moaA (KGNDJEFE_01405).
  L-Serine <=> Pyruvate. L-Serine <=> Pyruvate + Ammonia (R00220, EC 4.3.1.17, 4.3.1.19). Catalysed by L-serine dehydratase: sdaB (KGNDJEFE_00601); threonine dehydratase: tdcB.
  Decaprenol phosphate + UDP-N-acetyl-D-glucosamine <=> GlcNAc-pyrophosphoryldecaprenol. UDP-N-acetyl-D-glucosamine + Decaprenol phosphate <=> UMP + GlcNAc-pyrophosphoryldecaprenol (R12075, EC 2.7.8.35). Catalysed by UDP-GlcNAc:undecaprenyl-phosphate/decaprenyl-phosphate GlcNAc-1-phosphate transferase: mraY_2 (KGNDJEFE_00937).
  S-Adenosyl-L-methionine <=> S-Adenosyl-L-homocysteine. S-Adenosyl-L-methionine + DNA cytosine <=> S-Adenosyl-L-homocysteine + 5-Methylcytosine in DNA (R04858, EC 2.1.1.37). Catalysed by DNA (cytosine-5)-methyltransferase 1: bspRIM (KGNDJEFE_00626).
  UMP <=> UDP. ATP + UMP <=> ADP + UDP (R00158, EC 2.7.4.22). Catalysed by uridylate kinase: pyrH (KGNDJEFE_01429).
  N4-Acetylaminobutanal <=> 4-Acetamidobutanoate. N4-Acetylaminobutanal + NAD+ + H2O <=> 4-Acetamidobutanoate + NADH + H+ (R05050, EC 1.2.1.3). Catalysed by aldehyde dehydrogenase (NAD+): alkH.
  (S)-1-Pyrroline-5-carboxylate <=> L-Proline. L-Proline + NADP+ <=> (S)-1-Pyrroline-5-carboxylate + NADPH + H+ (R01251, EC 1.5.1.2). Catalysed by pyrroline-5-carboxylate reductase: proC_1 (KGNDJEFE_00507), proC_2 (KGNDJEFE_02018).
  1-Acyl-sn-glycerol 3-phosphate <=> Phosphatidate. Phosphatidate + CoA <=> 1-Acyl-sn-glycerol 3-phosphate + Acyl-CoA (R02241, EC 2.3.1.51). Catalysed by 1-acyl-sn-glycerol-3-phosphate acyltransferase: KGNDJEFE_01182, plsC (KGNDJEFE_01307).
  dTDP-4-dehydro-beta-L-rhamnose <=> dTDP-L-rhamnose. dTDP-L-rhamnose + NADP+ <=> dTDP-4-dehydro-beta-L-rhamnose + NADPH + H+ (R02777, EC 1.1.1.133). Catalysed by dTDP-4-dehydrorhamnose reductase: rfbD (KGNDJEFE_01445).
  2,5-Dioxopentanoate <=> 2-Oxoglutarate. 2,5-Dioxopentanoate + NADP+ + H2O <=> 2-Oxoglutarate + NADPH + H+ (R00264, EC 1.2.1.3). Catalysed by aldehyde dehydrogenase (NAD+): alkH.
  (S)-1-Pyrroline-5-carboxylate <=> L-Proline. L-Proline + NAD+ <=> (S)-1-Pyrroline-5-carboxylate + NADH + H+ (R01248, EC 1.5.1.2). Catalysed by pyrroline-5-carboxylate reductase: proC_1, proC_2.
  O-Phospho-L-serine <=> L-Serine. O-Phospho-L-serine + H2O <=> L-Serine + Orthophosphate (R00582, EC 3.1.3.3). Catalysed by phosphoserine phosphatase: pspA_1 (KGNDJEFE_01310).
  Chorismate <=> Prephenate (R01715, EC 5.4.99.5). Catalysed by chorismate mutase: tyrA (KGNDJEFE_01220).
  Phenylpyruvate <=> L-Phenylalanine. L-Phenylalanine + 2-Oxoglutarate <=> Phenylpyruvate + L-Glutamate (R00694, EC 2.6.1.1). Catalysed by aspartate aminotransferase: KGNDJEFE_01469, KGNDJEFE_02351.
  L-Glutamate <=> 4-Aminobutanoate. L-Glutamate <=> 4-Aminobutanoate + CO2 (R00261, EC 4.1.1.15). Catalysed by glutamate decarboxylase: gadB.
  Phosphatidate <=> CDP-diacylglycerol. CTP + Phosphatidate <=> Diphosphate + CDP-diacylglycerol (R01799, EC 2.7.7.41). Catalysed by phosphatidate cytidylyltransferase: cdsA (KGNDJEFE_01425).
  D-Glucose 1-phosphate <=> D-Glucose 6-phosphate (R08639, EC 5.4.2.2). Catalysed by phosphoglucomutase: pgcA.
  D-Ribose 5-phosphate <=> 5-Phospho-alpha-D-ribose 1-diphosphate. ATP + D-Ribose 5-phosphate <=> AMP + 5-Phospho-alpha-D-ribose 1-diphosphate (R01049, EC 2.7.6.1). Catalysed by ribose-phosphate pyrophosphokinase: prs (KGNDJEFE_02315).
  Malonyl-[acyl-carrier protein] + Hexadecanoyl-[acp] <=> 3-Oxostearoyl-[acp]. Hexadecanoyl-[acp] + Malonyl-[acyl-carrier protein] <=> 3-Oxostearoyl-[acp] + Acyl-carrier protein + CO2 (R07762, EC 2.3.1.179). Catalysed by 3-oxoacyl-[acyl-carrier-protein] synthase II: fabF.
  3-Oxostearoyl-[acp] <=> (3R)-3-Hydroxyoctadecanoyl-[acyl-carrier protein]. 3-Oxostearoyl-[acp] + NADPH + H+ <=> (3R)-3-Hydroxyoctadecanoyl-[acyl-carrier protein] + NADP+ (R07763, EC 1.1.1.100). Catalysed by 3-oxoacyl-[acyl-carrier protein] reductase: baiA2, fabG_1, fabG_2.
  (3R)-3-Hydroxyoctadecanoyl-[acyl-carrier protein] <=> (2E)-Octadecenoyl-[acp]. (3R)-3-Hydroxyoctadecanoyl-[acyl-carrier protein] <=> (2E)-Octadecenoyl-[acp] + H2O (R07764, EC 2.3.1.-, 4.2.1.-). Catalysed by 3-hydroxyacyl-[acyl-carrier-protein] dehydratase: fabZ.
  (2E)-Octadecenoyl-[acp] <=> Octadecanoyl-[acyl-carrier protein]. (2E)-Octadecenoyl-[acp] + NADH + H+ <=> Octadecanoyl-[acyl-carrier protein] + NAD+ (R07765, EC 1.3.1.9). Catalysed by enoyl-[acyl-carrier protein] reductase II: KGNDJEFE_00918.
  CoA <=> Acyl-carrier protein. CoA + Apo-[acyl-carrier protein] <=> Adenosine 3',5'-bisphosphate + Acyl-carrier protein (R01625, EC 2.7.8.7). Catalysed by holo-[acyl-carrier protein] synthase: acpS (KGNDJEFE_02270).
  Propanoyl-CoA <=> Propanoyl phosphate. Propanoyl-CoA + Orthophosphate <=> Propanoyl phosphate + CoA (R00921, EC 2.3.1.8). Catalysed by putative phosphotransacetylase: pduL.
  L-Glutamate <=> L-Glutamine. L-Glutamine + H2O <=> L-Glutamate + Ammonia (R00256, EC 6.3.5.5). Catalysed by carbamoyl-phosphate synthase large subunit: carB_1, carB_2; carbamoyl-phosphate synthase small subunit: carA_1, carA_2.
  2-Oxoglutaramate <=> 2-Oxoglutarate. 2-Oxoglutaramate + H2O <=> 2-Oxoglutarate + Ammonia (R00269, EC 3.5.1.3). Catalysed by omega-amidase: KGNDJEFE_02121.
  L-Glutamate <=> D-Glutamate (R00260, EC 5.1.1.3). Catalysed by glutamate racemase: murI_1 (KGNDJEFE_00009), murI_2 (KGNDJEFE_00668).
  2-Oxoglutarate <=> L-Glutamate. 2 L-Glutamate + NADP+ <=> L-Glutamine + 2-Oxoglutarate + NADPH + H+ (R00114, EC 1.4.1.13). Catalysed by glutamate synthase (NADPH) small chain: gltD_1, gltD_2.
  2-Oxoglutarate <=> L-Glutamate. L-Glutamate + NAD+ + H2O <=> 2-Oxoglutarate + Ammonia + NADH + H+ (R00243, EC 1.4.1.2). Catalysed by glutamate dehydrogenase: KGNDJEFE_00370.
  (4R)-4-Hydroxy-2-oxoglutarate <=> L-erythro-4-Hydroxyglutamate. L-erythro-4-Hydroxyglutamate + 2-Oxoglutarate <=> (4R)-4-Hydroxy-2-oxoglutarate + L-Glutamate (R05052, EC 2.6.1.1). Catalysed by aspartate aminotransferase: KGNDJEFE_01469, KGNDJEFE_02351.
  Pyridoxine <=> Pyridoxine phosphate. ATP + Pyridoxine <=> ADP + Pyridoxine phosphate (R01909, EC 2.7.1.35). Catalysed by pyridoxine kinase: pdxK (KGNDJEFE_01462).
  Ammonia <=> Hydroxylamine. Ammonia + NAD+ + H2O <=> Hydroxylamine + NADH + H+ (R00143, EC 1.7.99.1). Catalysed by hydroxylamine reductase: hcp (KGNDJEFE_02262).
  Acetaldehyde <=> Acetate. Acetaldehyde + NAD+ + H2O <=> Acetate + NADH + H+ (R00710, EC 1.2.1.3). Catalysed by aldehyde dehydrogenase (NAD+): alkH.
  Acetaldehyde <=> Phosphonoacetaldehyde. Phosphonoacetaldehyde + H2O <=> Acetaldehyde + Orthophosphate (R00747, EC 3.11.1.1). Catalysed by phosphonoacetaldehyde hydrolase: phnX (KGNDJEFE_02123).
  Pyruvate <=> Acetyl-CoA. Acetyl-CoA + Formate <=> CoA + Pyruvate (R00212, EC 2.3.1.54). Catalysed by formate C-acetyltransferase: pflB (KGNDJEFE_02053).
  Pyruvate <=> L-Cysteine. L-Cysteine + H2O <=> Hydrogen sulfide + Pyruvate + Ammonia (R00782, EC 4.4.1.13). Catalysed by cysteine-S-conjugate beta-lyase: patB.
  L-Cystine <=> Thiocysteine. L-Cystine + H2O <=> Pyruvate + Ammonia + Thiocysteine (R02408, EC 4.4.1.13). Catalysed by cysteine-S-conjugate beta-lyase: patB.
  L-Cysteate <=> 3-Sulfopyruvate. L-Cysteate + 2-Oxoglutarate <=> 3-Sulfopyruvate + L-Glutamate (R02433, EC 2.6.1.1). Catalysed by aspartate aminotransferase: KGNDJEFE_01469, KGNDJEFE_02351.
  D-Alanine <=> D-Alanyl-D-alanine. ATP + 2 D-Alanine <=> ADP + Orthophosphate + D-Alanyl-D-alanine (R01150, EC 6.3.2.4). Catalysed by D-alanine-D-alanine ligase: ddl (KGNDJEFE_01645).
  Pyruvate <=> Mercaptopyruvate. Mercaptopyruvate + Thioredoxin <=> Hydrogen sulfide + Pyruvate + Thioredoxin disulfide (R03105, EC 2.8.1.2). Catalysed by thiosulfate/3-mercaptopyruvate sulfurtransferase: sseB (KGNDJEFE_01418).
  3-Sulfinylpyruvate <=> 3-Sulfino-L-alanine. 3-Sulfino-L-alanine + 2-Oxoglutarate <=> 3-Sulfinylpyruvate + L-Glutamate (R02619, EC 2.6.1.1). Catalysed by aspartate aminotransferase: KGNDJEFE_01469, KGNDJEFE_02351.
  3-Sulfino-L-alanine <=> Sulfur dioxide. 3-Sulfino-L-alanine <=> L-Alanine + Sulfur dioxide (R00863, EC 4.1.1.12). Catalysed by aspartate 4-decarboxylase: asD (KGNDJEFE_01911).
  L-Cysteine + [Enzyme]-cysteine <=> [Enzyme]-S-sulfanylcysteine. [Enzyme]-cysteine + L-Cysteine <=> [Enzyme]-S-sulfanylcysteine + L-Alanine (R07460, EC 2.8.1.7). Catalysed by cysteine desulfurase: iscS_1 (KGNDJEFE_01512), iscS_2 (KGNDJEFE_02057).
  3-Sulfino-L-alanine <=> Hypotaurine. 3-Sulfino-L-alanine <=> Hypotaurine + CO2 (R02466, EC 4.1.1.15). Catalysed by glutamate decarboxylase: gadB.
  Taurine <=> L-Cysteate. L-Cysteate <=> Taurine + CO2 (R01682, EC 4.1.1.15). Catalysed by glutamate decarboxylase: gadB.
  Mercaptopyruvate <=> L-Cysteine. L-Cysteine + 2-Oxoglutarate <=> Mercaptopyruvate + Glutamate (R00896, EC 2.6.1.1). Catalysed by aspartate aminotransferase: KGNDJEFE_01469, KGNDJEFE_02351.
  Phosphoenolpyruvate <=> Pyruvate. Nucleoside triphosphate + Pyruvate <=> NDP + Phosphoenolpyruvate (R02320, EC 2.7.1.40). Catalysed by pyruvate kinase: pyk.
  Oxaloacetate <=> L-Aspartate. L-Aspartate + H2O + Oxygen <=> Oxaloacetate + Ammonia + Hydrogen peroxide (R00357, EC 1.4.3.16). Catalysed by L-aspartate oxidase: nadB.
  L-Threonine <=> L-Threonine O-3-phosphate. L-Threonine + ATP <=> L-Threonine O-3-phosphate + ADP (R06531, EC 2.7.1.177). Catalysed by L-threonine kinase: pduX (KGNDJEFE_00479).
  L-Threonine O-3-phosphate <=> D-1-Aminopropan-2-ol O-phosphate. L-Threonine O-3-phosphate <=> D-1-Aminopropan-2-ol O-phosphate + CO2 (R06530, EC 4.1.1.81). Catalysed by threonine-phosphate decarboxylase: cobD_2 (KGNDJEFE_00478), cobD_3 (KGNDJEFE_00787).
  4-Hydroxybutanoic acid <=> Succinate semialdehyde. 4-Hydroxybutanoic acid + NAD+ <=> Succinate semialdehyde + NADH + H+ (R01644, EC 1.1.1.61). Catalysed by 4-hydroxybutyrate dehydrogenase: mdh (KGNDJEFE_01613).
  (S)-Methylmalonate semialdehyde <=> Methylmalonate. (S)-Methylmalonate semialdehyde + NAD+ + H2O <=> Methylmalonate + NADH + H+ (R03869, EC 1.2.1.3). Catalysed by aldehyde dehydrogenase (NAD+): alkH.
  (S)-4-Hydroxymandelate <=> 4-Hydroxyphenylglyoxylate. (S)-4-Hydroxymandelate + Oxygen <=> 4-Hydroxyphenylglyoxylate + Hydrogen peroxide (R06633, EC 1.1.3.46). Catalysed by 4-hydroxymandelate oxidase: hmo (KGNDJEFE_01524).
  GTP <=> Guanosine 3'-diphosphate 5'-triphosphate. ATP + GTP <=> AMP + Guanosine 3'-diphosphate 5'-triphosphate (R00429, EC 2.7.6.5). Catalysed by GTP diphosphokinase / guanosine-3',5'-bis(diphosphate) 3'-diphosphatase: relA_2 (KGNDJEFE_01895); GTP pyrophosphokinase: yjbM (KGNDJEFE_02192).
  Guanosine 3'-diphosphate 5'-triphosphate <=> Guanosine 3',5'-bis(diphosphate). Guanosine 3'-diphosphate 5'-triphosphate + H2O <=> Guanosine 3',5'-bis(diphosphate) + Orthophosphate (R03409, EC 3.6.1.11, 3.6.1.40). Catalysed by exopolyphosphatase / guanosine-5'-triphosphate,3'-diphosphate pyrophosphatase: ppx (KGNDJEFE_01138), gppA (KGNDJEFE_02303).
  Guanosine 3',5'-bis(diphosphate) <=> GDP. Guanosine 3',5'-bis(diphosphate) + H2O <=> GDP + Diphosphate (R00336, EC 3.1.7.2). Catalysed by GTP diphosphokinase / guanosine-3',5'-bis(diphosphate) 3'-diphosphatase: relA_2.
  GDP <=> GTP. GTP + Pyruvate <=> GDP + Phosphoenolpyruvate (R00430, EC 2.7.1.40). Catalysed by pyruvate kinase: pyk.
  Guanine <=> GMP. GMP + Diphosphate <=> Guanine + 5-Phospho-alpha-D-ribose 1-diphosphate (R01229, EC 2.4.2.22, 2.4.2.8). Catalysed by hypoxanthine phosphoribosyltransferase: hpt_1 (KGNDJEFE_00594), hpt_2 (KGNDJEFE_00790); xanthine phosphoribosyltransferase: xpt (KGNDJEFE_01772).
  Xanthine <=> Xanthosine 5'-phosphate. Xanthosine 5'-phosphate + Diphosphate <=> Xanthine + 5-Phospho-alpha-D-ribose 1-diphosphate (R02142, EC 2.4.2.22, 2.4.2.8). Catalysed by hypoxanthine phosphoribosyltransferase: hpt_1, hpt_2; xanthine phosphoribosyltransferase: xpt.
  Xanthosine 5'-phosphate <=> Xanthosine. Xanthosine 5'-phosphate + H2O <=> Xanthosine + Orthophosphate (R02719, EC 3.1.3.5). Catalysed by 5'-nucleotidase / UDP-sugar diphosphatase: yfkN_2, yfkN_3.
  Xanthosine <=> Xanthine. Xanthosine + Orthophosphate <=> Xanthine + alpha-D-Ribose 1-phosphate (R02297, EC 2.4.2.1). Catalysed by purine-nucleoside phosphorylase: punA.
  Deoxyguanosine <=> dGMP. dGMP + H2O <=> Deoxyguanosine + Orthophosphate (R01968, EC 3.1.3.5). Catalysed by 5'-nucleotidase / UDP-sugar diphosphatase: yfkN_2, yfkN_3.
  Deoxyguanosine <=> Guanine. Deoxyguanosine + Orthophosphate <=> Guanine + 2-Deoxy-D-ribose 1-phosphate (R01969, EC 2.4.2.1). Catalysed by purine-nucleoside phosphorylase: punA.
  GTP <=> dGTP. GTP + Formate <=> dGTP + CO2 + H2O (R11633, EC 1.1.98.6). Catalysed by ribonucleoside-triphosphate reductase (formate): nrdD_1 (KGNDJEFE_01053), nrdD_2 (KGNDJEFE_02341).
  Folinic acid <=> 5,10-Methenyltetrahydrofolate. ATP + Folinic acid + H+ <=> ADP + Orthophosphate + 5,10-Methenyltetrahydrofolate (R02301, EC 6.3.3.2). Catalysed by 5-formyltetrahydrofolate cyclo-ligase: KGNDJEFE_02268.
  Tetrahydrofolate <=> 10-Formyltetrahydrofolate. L-Methionyl-tRNA + 10-Formyltetrahydrofolate <=> Tetrahydrofolate + N-Formylmethionyl-tRNA (R03940, EC 2.1.2.9). Catalysed by methionyl-tRNA formyltransferase: fmt (KGNDJEFE_00868).
  Tetrahydrofolate <=> 5,10-Methenyltetrahydrofolate. 5'-Phosphoribosylglycinamide + 5,10-Methenyltetrahydrofolate + H2O <=> 5'-Phosphoribosyl-N-formylglycinamide + Tetrahydrofolate (R04326, EC 2.1.2.2). Catalysed by phosphoribosylglycinamide formyltransferase 1: purN.
  L-Methionine <=> Methanethiol. O-Acetyl-L-homoserine + Methanethiol <=> L-Methionine + Acetate (R00651, EC 2.5.1.49). Catalysed by O-acetylhomoserine (thiol)-lyase: mgl (KGNDJEFE_00192).
  Thiosulfate <=> Sulfite. Thiosulfate + Cyanide ion <=> Sulfite + Thiocyanate (R01931, EC 2.8.1.1). Catalysed by thiosulfate/3-mercaptopyruvate sulfurtransferase: sseB.
  Adenosine <=> Adenine. Adenosine + Orthophosphate <=> Adenine + alpha-D-Ribose 1-phosphate (R01561, EC 2.4.2.1). Catalysed by purine-nucleoside phosphorylase: punA; purine-nucleoside/S-methyl-5'-thioadenosine phosphorylase / adenosine deaminase: yfiH.
  AMP <=> Adenine. AMP + Diphosphate <=> Adenine + 5-Phospho-alpha-D-ribose 1-diphosphate (R00190, EC 2.4.2.7). Catalysed by adenine phosphoribosyltransferase: apt (KGNDJEFE_01896).
  dATP <=> dADP. dATP + Pyruvate <=> dADP + Phosphoenolpyruvate (R01138, EC 2.7.1.40). Catalysed by pyruvate kinase: pyk.
  dADP <=> dAMP. ATP + dAMP <=> ADP + dADP (R01547, EC 2.7.4.3). Catalysed by adenylate kinase: adk.
  dAMP <=> Deoxyadenosine. dAMP + H2O <=> Deoxyadenosine + Orthophosphate (R02088, EC 3.1.3.5). Catalysed by 5'-nucleotidase / UDP-sugar diphosphatase: yfkN_2, yfkN_3.
  Deoxyadenosine <=> Deoxyinosine. Deoxyadenosine + H2O <=> Deoxyinosine + Ammonia (R02556, EC 3.5.4.4). Catalysed by adenosine deaminase: add.
  Deoxyadenosine <=> Adenine. Deoxyadenosine + Orthophosphate <=> Adenine + 2-Deoxy-D-ribose 1-phosphate (R02557, EC 2.4.2.1). Catalysed by purine-nucleoside phosphorylase: punA.
  ATP <=> dATP. ATP + Formate <=> dATP + CO2 + H2O (R11634, EC 1.1.98.6). Catalysed by ribonucleoside-triphosphate reductase (formate): nrdD_1, nrdD_2.
  1-(5'-Phosphoribosyl)-5-amino-4-imidazolecarboxamide <=> 5-Amino-4-imidazolecarboxyamide. 1-(5'-Phosphoribosyl)-5-amino-4-imidazolecarboxamide + Diphosphate <=> 5-Amino-4-imidazolecarboxyamide + 5-Phospho-alpha-D-ribose 1-diphosphate (R04378, EC 2.4.2.7). Catalysed by adenine phosphoribosyltransferase: apt.
  Hypoxanthine <=> Deoxyinosine. Deoxyinosine + Orthophosphate <=> Hypoxanthine + 2-Deoxy-D-ribose 1-phosphate (R02748, EC 2.4.2.1). Catalysed by purine-nucleoside phosphorylase: punA.
  IMP <=> Hypoxanthine. IMP + Diphosphate <=> Hypoxanthine + 5-Phospho-alpha-D-ribose 1-diphosphate (R01132, EC 2.4.2.8). Catalysed by hypoxanthine phosphoribosyltransferase: hpt_1, hpt_2.
  Dimethylallyl diphosphate <=> tRNA containing 6-isopentenyladenosine. Dimethylallyl diphosphate + tRNA adenine <=> Diphosphate + tRNA containing 6-isopentenyladenosine (R01122, EC 2.5.1.75). Catalysed by tRNA dimethylallyltransferase: miaA (KGNDJEFE_01069).
  2-Oxobutanoate <=> Propanoyl-CoA. 2-Oxobutanoate + CoA <=> Propanoyl-CoA + Formate (R06987, EC 2.3.1.54). Catalysed by formate C-acetyltransferase: pflB.
  D-Fructose <=> D-Fructose 6-phosphate. ATP + D-Fructose <=> ADP + D-Fructose 6-phosphate (R00760, EC 2.7.1.4). Catalysed by fructokinase: scrK (KGNDJEFE_00811).
  D-Fructose 1-phosphate <=> Glycerone phosphate. D-Fructose 1-phosphate <=> Glycerone phosphate + D-Glyceraldehyde (R02568, EC 4.1.2.13). Catalysed by fructose-bisphosphate aldolase, class II: fbaA, fba.
  D-Fructose 1-phosphate <=> D-Fructose 1,6-bisphosphate. ATP + D-Fructose 1-phosphate <=> ADP + D-Fructose 1,6-bisphosphate (R13203, EC 2.7.1.56). Catalysed by 1-phosphofructokinase: lacC_2 (KGNDJEFE_01368), lacC_3 (KGNDJEFE_01370).
  D-Mannose <=> D-Mannose 6-phosphate. Protein N(pi)-phospho-L-histidine + D-Mannose <=> Protein histidine + D-Mannose 6-phosphate (R02630, EC 2.7.1.191). Catalysed by mannose PTS system EIIAB component: manX (KGNDJEFE_00341); mannose PTS system EIIC component: sorA (KGNDJEFE_00342); mannose PTS system EIID component: manZ (KGNDJEFE_00343).
  D-Fructose <=> D-Fructose 1-phosphate. Protein N(pi)-phospho-L-histidine + D-Fructose <=> Protein histidine + D-Fructose 1-phosphate (R03232, EC 2.7.1.202). Catalysed by fructose PTS system EIIA component: fruA_1 (KGNDJEFE_00257), mngA (KGNDJEFE_00264), manP_2 (KGNDJEFE_02323); fructose PTS system EIIB component: manP_1 (KGNDJEFE_00258); fructose PTS system EIIBC or EIIC component: fruA_2 (KGNDJEFE_00259).
  alpha-D-Glucose 6-phosphate <=> alpha-D-Glucose. Protein N(pi)-phospho-L-histidine + D-Glucose <=> Protein histidine + alpha-D-Glucose 6-phosphate (R02738, EC 2.7.1.199). Catalysed by sugar PTS system EIIA component: bglF (KGNDJEFE_00644).
  CTP <=> CMP. CTP + H2O <=> CMP + Diphosphate (R00515, EC 3.6.1.-). Catalysed by nucleoside triphosphate pyrophosphatase: maf (KGNDJEFE_01944).
  CMP <=> Cytidine. CMP + H2O <=> Cytidine + Orthophosphate (R00511, EC 3.1.3.5). Catalysed by 5'-nucleotidase / UDP-sugar diphosphatase: yfkN_2, yfkN_3.
  Cytidine <=> Uridine. Cytidine + H2O <=> Uridine + Ammonia (R01878, EC 3.5.4.5). Catalysed by cytidine deaminase: cdd (KGNDJEFE_01999).
  CMP <=> Cytidine. ATP + Cytidine <=> ADP + CMP (R00513, EC 2.7.1.48). Catalysed by uridine kinase: udk_2 (KGNDJEFE_02110).
  CMP <=> Cytidine. UTP + Cytidine <=> UDP + CMP (R00516). Catalysed by uridine kinase: udk_2.
  CMP <=> Cytidine. GTP + Cytidine <=> GDP + CMP (R00517, EC 2.7.1.48). Catalysed by uridine kinase: udk_2.
  CMP <=> Cytidine. dATP + Cytidine <=> dADP + CMP (R01548). Catalysed by uridine kinase: udk_2.
  CMP <=> Cytidine. dGTP + Cytidine <=> dGDP + CMP (R02091). Catalysed by uridine kinase: udk_2.
  CMP <=> Cytidine. dCTP + Cytidine <=> dCDP + CMP (R02371). Catalysed by uridine kinase: udk_2.
  CMP <=> Cytidine. dUTP + Cytidine <=> dUDP + CMP (R02372). Catalysed by uridine kinase: udk_2.
  CDP <=> CMP. ATP + CMP <=> ADP + CDP (R00512, EC 2.7.4.25). Catalysed by CMP/dCMP kinase: cmk (KGNDJEFE_01308).
  dUDP <=> dUMP. ATP + dUMP <=> ADP + dUDP (R02098, EC 2.7.4.9). Catalysed by dTMP kinase: tmk.
  dUMP <=> dCMP. dCMP + H2O <=> dUMP + Ammonia (R01663, EC 3.5.4.12). Catalysed by dCMP deaminase: tadA_2 (KGNDJEFE_02292).
  dUTP <=> UTP. UTP + Formate <=> dUTP + CO2 + H2O (R11635, EC 1.1.98.6). Catalysed by ribonucleoside-triphosphate reductase (formate): nrdD_1, nrdD_2.
  CTP <=> dCTP. CTP + Formate <=> dCTP + CO2 + H2O (R11636, EC 1.1.98.6). Catalysed by ribonucleoside-triphosphate reductase (formate): nrdD_1, nrdD_2.
  5-Aminopentanoate <=> D-Proline (R02825, EC 1.21.4.1). Catalysed by D-proline reductase (dithiol) PrdA: prdA_2 (KGNDJEFE_00578); D-proline reductase (dithiol) PrdB: prdB_1 (KGNDJEFE_00580).
  L-Serine <=> Dehydroalanine. L-Serine <=> Dehydroalanine + H2O (R00590, EC 4.3.1.17). Catalysed by L-serine dehydratase: sdaB.
  Chitobiose <=> N-Acetyl-D-glucosamine. Chitobiose + H2O <=> 2 N-Acetyl-D-glucosamine (R00022, EC 3.2.1.52). Catalysed by hexosaminidase: strH.
  Hydroxyproline <=> L-1-Pyrroline-3-hydroxy-5-carboxylate. Hydroxyproline + NAD+ <=> L-1-Pyrroline-3-hydroxy-5-carboxylate + NADH + H+ (R03291, EC 1.5.1.2). Catalysed by pyrroline-5-carboxylate reductase: proC_1, proC_2.
  Hydroxyproline <=> L-1-Pyrroline-3-hydroxy-5-carboxylate. Hydroxyproline + NADP+ <=> L-1-Pyrroline-3-hydroxy-5-carboxylate + NADPH + H+ (R03293, EC 1.5.1.2). Catalysed by pyrroline-5-carboxylate reductase: proC_1, proC_2.
  Hydroxyproline <=> (S)-1-Pyrroline-5-carboxylate. Hydroxyproline <=> (S)-1-Pyrroline-5-carboxylate + H2O (R11819, EC 4.2.1.172). Catalysed by trans-4-hydroxy-L-proline dehydratase: cutC_2 (KGNDJEFE_00506).
  L-Proline <=> D-Proline (R01255, EC 5.1.1.4). Catalysed by proline racemase: KGNDJEFE_00584.
  alpha-D-Ribose 1-phosphate <=> D-Ribose 5-phosphate (R01057, EC 5.4.2.2, 5.4.2.7). Catalysed by phosphoglucomutase: pgcA; phosphopentomutase: deoB (KGNDJEFE_02277).
  UMP <=> UTP. UTP + H2O <=> UMP + Diphosphate (R00662, EC 3.6.1.-). Catalysed by nucleoside triphosphate pyrophosphatase: maf.
  UMP <=> Uridine. UMP + H2O <=> Uridine + Orthophosphate (R00963, EC 3.1.3.5). Catalysed by 5'-nucleotidase / UDP-sugar diphosphatase: yfkN_2, yfkN_3.
  UMP <=> Uracil. UMP + Diphosphate <=> Uracil + 5-Phospho-alpha-D-ribose 1-diphosphate (R00966, EC 2.4.2.9). Catalysed by uracil phosphoribosyltransferase: upp (KGNDJEFE_01074); pyrimidine operon attenuation protein / uracil phosphoribosyltransferase: pyrR (KGNDJEFE_00898).
  UMP <=> Uridine. UTP + Uridine <=> UDP + UMP (R00967). Catalysed by uridine kinase: udk_2.
  UMP <=> Uridine. GTP + Uridine <=> GDP + UMP (R00968, EC 2.7.1.48). Catalysed by uridine kinase: udk_2.
  UMP <=> Uridine. ITP + Uridine <=> IDP + UMP (R00970). Catalysed by uridine kinase: udk_2.
  UMP <=> Uridine. dGTP + Uridine <=> dGDP + UMP (R01880). Catalysed by uridine kinase: udk_2.
  UMP <=> Uridine. dTTP + Uridine <=> dTDP + UMP (R02097). Catalysed by uridine kinase: udk_2.
  UMP <=> Uridine. dCTP + Uridine <=> dCDP + UMP (R02327). Catalysed by uridine kinase: udk_2.
  UMP <=> Uridine. dUTP + Uridine <=> dUDP + UMP (R02332). Catalysed by uridine kinase: udk_2.
  Thiamin diphosphate <=> Thiamin monophosphate. Thiamin diphosphate + H2O <=> Thiamin monophosphate + Orthophosphate (R00615, EC 3.6.1.-). Catalysed by ribosome biogenesis GTPase / thiamine phosphate phosphatase: rsgA.
  Thiamin diphosphate <=> Thiamin triphosphate. Thiamin diphosphate + ADP <=> Thiamin triphosphate + AMP (R11319, EC 2.7.4.3). Catalysed by adenylate kinase: adk.
  meso-2,6-Diaminoheptanedioate <=> UDP-N-acetylmuramoyl-L-alanyl-gamma-D-glutamyl-meso-2,6-diaminopimelate. ATP + UDP-N-acetylmuramoyl-L-alanyl-D-glutamate + meso-2,6-Diaminoheptanedioate <=> ADP + Orthophosphate + UDP-N-acetylmuramoyl-L-alanyl-gamma-D-glutamyl-meso-2,6-diaminopimelate (R02788, EC 6.3.2.13). Catalysed by UDP-N-acetylmuramoyl-L-alanyl-D-glutamate--2,6-diaminopimelate ligase: murE (KGNDJEFE_00799).
